A KEGG organism pathway
Organism: Acinetobacter proteolyticus (Prokaryotes > Bacteria > other Gammaproteobacteria > Acinetobacter)
Derived from the reference map by orthology, which does not show that the pathway is active here.
Only part of this genome's gene assignments is listed here.

## Reaction sequence 1
Step 1: Pyruvate => (S)-2-Acetolactate. (S)-2-Acetolactate + CO2 <=> 2 Pyruvate (R00226, EC 2.2.1.6). Catalysed by acetolactate synthase I/II/III large subunit: PY247_19440; acetolactate synthase I/III small subunit: ilvN (PY247_08665).
Step 2: (S)-2-Acetolactate <=> 3-Hydroxy-3-methyl-2-oxobutanoic acid (R05071, EC 1.1.1.86). Catalysed by ketol-acid reductoisomerase: ilvC (PY247_08670).
Step 3: 3-Hydroxy-3-methyl-2-oxobutanoic acid => (R)-2,3-Dihydroxy-3-methylbutanoate. (R)-2,3-Dihydroxy-3-methylbutanoate + NADP+ <=> 3-Hydroxy-3-methyl-2-oxobutanoic acid + NADPH + H+ (R04440, EC 1.1.1.86). Catalysed by ketol-acid reductoisomerase: ilvC.
- Alternative to steps 2-3: (S)-2-Acetolactate => (R)-2,3-Dihydroxy-3-methylbutanoate. (R)-2,3-Dihydroxy-3-methylbutanoate + NADP+ <=> (S)-2-Acetolactate + NADPH + H+ (R04439, EC 1.1.1.86). Catalysed by ketol-acid reductoisomerase: ilvC.
Step 4: (R)-2,3-Dihydroxy-3-methylbutanoate => 3-Methyl-2-oxobutanoic acid. (R)-2,3-Dihydroxy-3-methylbutanoate <=> 3-Methyl-2-oxobutanoic acid + H2O (R04441, EC 4.2.1.9). Catalysed by dihydroxy-acid dehydratase: ilvD (PY247_05785).
Step 5: 3-Methyl-2-oxobutanoic acid <=> L-Valine. L-Valine + 2-Oxoglutarate <=> 3-Methyl-2-oxobutanoic acid + L-Glutamate (R01214, EC 2.6.1.42). Catalysed by branched-chain amino acid aminotransferase: PY247_02125.
Step 6: New starting compound: 2-Oxobutanoate => (S)-2-Aceto-2-hydroxybutanoate. Pyruvate + 2-Oxobutanoate <=> (S)-2-Aceto-2-hydroxybutanoate + CO2 (R08648, EC 2.2.1.6). Catalysed by acetolactate synthase I/II/III large subunit: PY247_19440; acetolactate synthase I/III small subunit: ilvN.
Step 7: (S)-2-Aceto-2-hydroxybutanoate <=> (R)-3-Hydroxy-3-methyl-2-oxopentanoate (R05069, EC 1.1.1.86). Catalysed by ketol-acid reductoisomerase: ilvC.
Step 8: (R)-3-Hydroxy-3-methyl-2-oxopentanoate => (R)-2,3-Dihydroxy-3-methylpentanoate. (R)-2,3-Dihydroxy-3-methylpentanoate + NADP+ <=> (R)-3-Hydroxy-3-methyl-2-oxopentanoate + NADPH + H+ (R05068, EC 1.1.1.86). Catalysed by ketol-acid reductoisomerase: ilvC.
Step 9: (R)-2,3-Dihydroxy-3-methylpentanoate => (S)-3-Methyl-2-oxopentanoic acid. (R)-2,3-Dihydroxy-3-methylpentanoate <=> (S)-3-Methyl-2-oxopentanoic acid + H2O (R05070, EC 4.2.1.9). Catalysed by dihydroxy-acid dehydratase: ilvD.
Step 10: (S)-3-Methyl-2-oxopentanoic acid <=> L-Isoleucine. L-Isoleucine + 2-Oxoglutarate <=> (S)-3-Methyl-2-oxopentanoic acid + L-Glutamate (R02199, EC 2.6.1.42). Catalysed by branched-chain amino acid aminotransferase: PY247_02125.

## Reaction sequence 2
Step 1: Chorismate => Anthranilate. Chorismate + Ammonia <=> Anthranilate + Pyruvate + H2O (R00985, EC 4.1.3.27). Catalysed by anthranilate synthase component I: trpE (PY247_03685); anthranilate synthase component II: PY247_21175. Alternatively: Chorismate + L-Glutamine <=> Anthranilate + Pyruvate + L-Glutamate (R00986, EC 4.1.3.27). Catalysed by anthranilate synthase component I: trpE; anthranilate synthase component II: PY247_21175.
Step 2: Anthranilate => N-(5-Phospho-D-ribosyl)anthranilate. N-(5-Phospho-D-ribosyl)anthranilate + Diphosphate <=> Anthranilate + 5-Phospho-alpha-D-ribose 1-diphosphate (R01073, EC 2.4.2.18). Catalysed by anthranilate phosphoribosyltransferase: trpD (PY247_21195).
Step 3: N-(5-Phospho-D-ribosyl)anthranilate <=> 1-(2-Carboxyphenylamino)-1-deoxy-D-ribulose 5-phosphate (R03509, EC 5.3.1.24). Catalysed by phosphoribosylanthranilate isomerase: PY247_01915.
Step 4: 1-(2-Carboxyphenylamino)-1-deoxy-D-ribulose 5-phosphate => Indoleglycerol phosphate. 1-(2-Carboxyphenylamino)-1-deoxy-D-ribulose 5-phosphate <=> Indoleglycerol phosphate + CO2 + H2O (R03508, EC 4.1.1.48). Catalysed by indole-3-glycerol phosphate synthase: trpC (PY247_21200).
Step 5: Indoleglycerol phosphate => L-Tryptophan. L-Serine + Indoleglycerol phosphate <=> L-Tryptophan + D-Glyceraldehyde 3-phosphate + H2O (R02722, EC 4.2.1.20). Catalysed by tryptophan synthase alpha chain: trpA (PY247_01870); tryptophan synthase beta chain: trpB (PY247_01910).

## Reaction sequence 3
Step 1: Oxaloacetate + Acetyl-CoA => Citrate. Citrate + CoA <=> Acetyl-CoA + H2O + Oxaloacetate (R00351, EC 2.3.3.1). Catalysed by citrate synthase: gltA (PY247_00890).
Step 2: Citrate => Isocitrate. Citrate <=> cis-Aconitate + H2O (R01325, EC 4.2.1.3). Catalysed by aconitate hydratase 2 / 2-methylisocitrate dehydratase: PY247_14965. Then: Isocitrate <=> cis-Aconitate + H2O (R01900, EC 4.2.1.3). Catalysed by aconitate hydratase 2 / 2-methylisocitrate dehydratase: PY247_14965. Alternatively: Citrate <=> Isocitrate (R01324, EC 4.2.1.3). Catalysed by aconitate hydratase 2 / 2-methylisocitrate dehydratase: PY247_14965.
Step 3: Isocitrate => 2-Oxoglutarate. Isocitrate + NADP+ <=> Oxalosuccinate + NADPH + H+ (R01899, EC 1.1.1.42). Catalysed by isocitrate dehydrogenase: icd (PY247_00175). Then: Oxalosuccinate <=> 2-Oxoglutarate + CO2 (R00268, EC 1.1.1.42). Catalysed by isocitrate dehydrogenase: icd. Alternatively: Isocitrate + NADP+ <=> 2-Oxoglutarate + CO2 + NADPH + H+ (R00267, EC 1.1.1.42). Catalysed by isocitrate dehydrogenase: icd.

## Reaction sequence 4
Step 1: L-Serine => O-Acetyl-L-serine. L-Serine + Acetyl-CoA <=> O-Acetyl-L-serine + CoA (R00586, EC 2.3.1.30). Catalysed by serine O-acetyltransferase: PY247_12575, cysE (PY247_18960).
Step 2: O-Acetyl-L-serine + Hydrogen sulfide => L-Cysteine. O-Acetyl-L-serine + Hydrogen sulfide <=> L-Cysteine + Acetate (R00897, EC 2.5.1.47). Catalysed by cysteine synthase: cysK (PY247_04365).

## Reaction sequence 5 (genes listed for only part of it)
Step 1: 5-Phospho-alpha-D-ribose 1-diphosphate => 1-(5-Phospho-D-ribosyl)-ATP. 1-(5-Phospho-D-ribosyl)-ATP + Diphosphate <=> ATP + 5-Phospho-alpha-D-ribose 1-diphosphate (R01071, EC 2.4.2.17). Catalysed by ATP phosphoribosyltransferase: hisG (PY247_09345).
Step 2: 1-(5-Phospho-D-ribosyl)-ATP => Phosphoribosyl-AMP. Reaction R04035.
Step 3: Phosphoribosyl-AMP => 5-(5-Phospho-D-ribosylaminoformimino)-1-(5-phosphoribosyl)-imidazole-4-carboxamide. Phosphoribosyl-AMP + H2O <=> 5-(5-Phospho-D-ribosylaminoformimino)-1-(5-phosphoribosyl)-imidazole-4-carboxamide (R04037, EC 3.5.4.19). Catalysed by phosphoribosyl-AMP cyclohydrolase: hisI (PY247_16780).
Step 4: 5-(5-Phospho-D-ribosylaminoformimino)-1-(5-phosphoribosyl)-imidazole-4-carboxamide <=> N-(5'-Phospho-D-1'-ribulosylformimino)-5-amino-1-(5''-phospho-D-ribosyl)-4-imidazolecarboxamide (R04640, EC 5.3.1.16). Catalysed by phosphoribosylformimino-5-aminoimidazole carboxamide ribotide isomerase: hisA (PY247_06820).
Step 5: N-(5'-Phospho-D-1'-ribulosylformimino)-5-amino-1-(5''-phospho-D-ribosyl)-4-imidazolecarboxamide => D-erythro-1-(Imidazol-4-yl)glycerol 3-phosphate. N-(5'-Phospho-D-1'-ribulosylformimino)-5-amino-1-(5''-phospho-D-ribosyl)-4-imidazolecarboxamide + L-Glutamine <=> D-erythro-1-(Imidazol-4-yl)glycerol 3-phosphate + 1-(5'-Phosphoribosyl)-5-amino-4-imidazolecarboxamide + L-Glutamate (R04558, EC 4.3.2.10). Catalysed by imidazole glycerol-phosphate synthase subunit HisF: hisF (PY247_06775).
Step 6: D-erythro-1-(Imidazol-4-yl)glycerol 3-phosphate => 3-(Imidazol-4-yl)-2-oxopropyl phosphate. D-erythro-1-(Imidazol-4-yl)glycerol 3-phosphate <=> 3-(Imidazol-4-yl)-2-oxopropyl phosphate + H2O (R03457, EC 4.2.1.19). Catalysed by imidazoleglycerol-phosphate dehydratase: hisB (PY247_06840).
Step 7: 3-(Imidazol-4-yl)-2-oxopropyl phosphate => L-Histidinol phosphate. L-Histidinol phosphate + 2-Oxoglutarate <=> 3-(Imidazol-4-yl)-2-oxopropyl phosphate + L-Glutamate (R03243, EC 2.6.1.9). Catalysed by histidinol-phosphate aminotransferase: hisC (PY247_09360).
Step 8: L-Histidinol phosphate => L-Histidinol. L-Histidinol phosphate + H2O <=> L-Histidinol + Orthophosphate (R03013, EC 3.1.3.15). Catalysed by histidinol-phosphatase: PY247_17845; histidinol-phosphatase: PY247_02955.
Step 9: L-Histidinol => L-Histidinal. Reaction R03012.
Step 10: L-Histidinal => L-Histidine. Reaction R01163.

## Reaction sequence 6 (genes listed for only part of it)
Step 1: Phosphoenolpyruvate + D-Erythrose 4-phosphate => 2-Dehydro-3-deoxy-D-arabino-heptonate 7-phosphate. Phosphoenolpyruvate + D-Erythrose 4-phosphate + H2O <=> 2-Dehydro-3-deoxy-D-arabino-heptonate 7-phosphate + Orthophosphate (R01826, EC 2.5.1.54). Catalysed by 3-deoxy-7-phosphoheptulonate synthase: PY247_15835, PY247_17150.
Step 2: 2-Dehydro-3-deoxy-D-arabino-heptonate 7-phosphate => 3-Dehydroquinate. 2-Dehydro-3-deoxy-D-arabino-heptonate 7-phosphate <=> 3-Dehydroquinate + Orthophosphate (R03083, EC 4.2.3.4). Catalysed by 3-dehydroquinate synthase: aroB (PY247_07130).
Step 3: 3-Dehydroquinate => 3-Dehydroshikimate. 3-Dehydroquinate <=> 3-Dehydroshikimate + H2O (R03084, EC 4.2.1.10). Catalysed by 3-dehydroquinate dehydratase II: aroQ (PY247_17795).
Step 4: 3-Dehydroshikimate => Shikimate. Shikimate + NADP+ <=> 3-Dehydroshikimate + NADPH + H+ (R02413, EC 1.1.1.25). Catalysed by shikimate dehydrogenase: aroE (PY247_07630).
Step 5: Shikimate => Shikimate 3-phosphate. ATP + Shikimate <=> ADP + Shikimate 3-phosphate (R02412, EC 2.7.1.71). Catalysed by shikimate kinase: aroK (PY247_07125).
Step 6: Shikimate 3-phosphate => 5-O-(1-Carboxyvinyl)-3-phosphoshikimate. Reaction R03460.
Step 7: 5-O-(1-Carboxyvinyl)-3-phosphoshikimate => Chorismate. 5-O-(1-Carboxyvinyl)-3-phosphoshikimate <=> Chorismate + Orthophosphate (R01714, EC 4.2.3.5). Catalysed by chorismate synthase: aroC (PY247_16945).

## Reaction sequence 7 (genes listed for only part of it)
Step 1: L-Aspartate => 4-Phospho-L-aspartate. Reaction R00480.
Step 2: 4-Phospho-L-aspartate => L-Aspartate 4-semialdehyde. L-Aspartate 4-semialdehyde + Orthophosphate + NADP+ <=> 4-Phospho-L-aspartate + NADPH + H+ (R02291, EC 1.2.1.11). Catalysed by aspartate-semialdehyde dehydrogenase: asd (PY247_02865).
Step 3: L-Aspartate 4-semialdehyde => (2S,4S)-4-Hydroxy-2,3,4,5-tetrahydrodipicolinate. L-Aspartate 4-semialdehyde + Pyruvate <=> (2S,4S)-4-Hydroxy-2,3,4,5-tetrahydrodipicolinate + H2O (R10147, EC 4.3.3.7). Catalysed by 4-hydroxy-tetrahydrodipicolinate synthase: dapA (PY247_05975), PY247_11815.
Step 4: (2S,4S)-4-Hydroxy-2,3,4,5-tetrahydrodipicolinate => 2,3,4,5-Tetrahydrodipicolinate. Reaction R04198 or R04199.
Step 5: 2,3,4,5-Tetrahydrodipicolinate => N-Succinyl-2-L-amino-6-oxoheptanedioate. Reaction R04365.
Step 6: N-Succinyl-2-L-amino-6-oxoheptanedioate => N-Succinyl-LL-2,6-diaminoheptanedioate. N-Succinyl-LL-2,6-diaminoheptanedioate + 2-Oxoglutarate <=> N-Succinyl-2-L-amino-6-oxoheptanedioate + L-Glutamate (R04475, EC 2.6.1.17). Catalysed by acetylornithine/N-succinyldiaminopimelate aminotransferase: PY247_15625; N-succinyldiaminopimelate aminotransferase: dapC (PY247_18890).
Step 7: N-Succinyl-LL-2,6-diaminoheptanedioate => LL-2,6-Diaminoheptanedioate. N-Succinyl-LL-2,6-diaminoheptanedioate + H2O <=> Succinate + LL-2,6-Diaminoheptanedioate (R02734, EC 3.5.1.18). Catalysed by succinyl-diaminopimelate desuccinylase: dapE (PY247_01565).
Step 8: LL-2,6-Diaminoheptanedioate <=> meso-2,6-Diaminoheptanedioate (R02735, EC 5.1.1.7). Catalysed by diaminopimelate epimerase: dapF (PY247_12720).
Step 9: meso-2,6-Diaminoheptanedioate => L-Lysine. meso-2,6-Diaminoheptanedioate <=> L-Lysine + CO2 (R00451, EC 4.1.1.20). Catalysed by diaminopimelate decarboxylase: lysA (PY247_12715).

## Reaction sequence 8 (genes listed for only part of it)
Step 1: L-Aspartate => 4-Phospho-L-aspartate. Reaction R00480.
Step 2: 4-Phospho-L-aspartate => L-Aspartate 4-semialdehyde. Reaction R02291 (asd), as in step 2 of reaction sequence 7.
Step 3: L-Aspartate 4-semialdehyde => L-Homoserine. Reaction R01773 or R01775.
Step 4: L-Homoserine => O-Succinyl-L-homoserine. Succinyl-CoA + L-Homoserine <=> CoA + O-Succinyl-L-homoserine (R01777, EC 2.3.1.46). Catalysed by homoserine O-acetyltransferase/O-succinyltransferase: PY247_08215.
Step 5: O-Succinyl-L-homoserine => L-Cystathionine. Reaction R03260.
Step 6: From the product of step 3: L-Homoserine => O-Phospho-L-homoserine. ATP + L-Homoserine <=> ADP + O-Phospho-L-homoserine (R01771, EC 2.7.1.39). Catalysed by phosphoserine / homoserine phosphotransferase: thrH (PY247_01335).
Step 7: O-Phospho-L-homoserine => L-Cystathionine. Reaction R13363.
Step 8: L-Cystathionine => L-Homocysteine. L-Cystathionine + H2O <=> L-Homocysteine + Ammonia + Pyruvate (R01286, EC 4.4.1.13). Catalysed by cysteine-S-conjugate beta-lyase: PY247_07805.
Step 9: L-Homocysteine => L-Methionine. 5-Methyltetrahydropteroyltri-L-glutamate + L-Homocysteine <=> Tetrahydropteroyltri-L-glutamate + L-Methionine (R04405, EC 2.1.1.14). Catalysed by 5-methyltetrahydropteroyltriglutamate--homocysteine methyltransferase: PY247_09630.

## Reaction sequence 9 (genes listed for only part of it)
Step 1: Glycerone phosphate <=> D-Glyceraldehyde 3-phosphate. D-Glyceraldehyde 3-phosphate <=> Glycerone phosphate (R01015, EC 5.3.1.1). Catalysed by triosephosphate isomerase (TIM): tpiA (PY247_03410).
Step 2: D-Glyceraldehyde 3-phosphate <=> 3-Phospho-D-glyceroyl phosphate. D-Glyceraldehyde 3-phosphate + Orthophosphate + NAD+ <=> 3-Phospho-D-glyceroyl phosphate + NADH + H+ (R01061, EC 1.2.1.12). Catalysed by glyceraldehyde 3-phosphate dehydrogenase (phosphorylating): PY247_21070.
Step 3: 3-Phospho-D-glyceroyl phosphate <=> 3-Phospho-D-glycerate. ATP + 3-Phospho-D-glycerate <=> ADP + 3-Phospho-D-glyceroyl phosphate (R01512, EC 2.7.2.3). Catalysed by phosphoglycerate kinase: PY247_19075.
Step 4: 3-Phospho-D-glycerate <=> 2-Phospho-D-glycerate. Reaction R01518.
Step 5: 2-Phospho-D-glycerate <=> Phosphoenolpyruvate. 2-Phospho-D-glycerate <=> Phosphoenolpyruvate + H2O (R00658, EC 4.2.1.11). Catalysed by enolase 1/2/3: eno (PY247_15885).
Step 6: Phosphoenolpyruvate => Pyruvate. Reaction R00200.

## Reaction sequence 10 (genes listed for only part of it)
Step 1: D-Fructose 6-phosphate + D-Glyceraldehyde 3-phosphate <=> D-Erythrose 4-phosphate + D-Xylulose 5-phosphate (R01067, EC 2.2.1.1). Catalysed by transketolase: tkt (PY247_18630).
Step 2: D-Erythrose 4-phosphate + D-Fructose 6-phosphate <=> Sedoheptulose 7-phosphate + D-Glyceraldehyde 3-phosphate. Sedoheptulose 7-phosphate + D-Glyceraldehyde 3-phosphate <=> D-Erythrose 4-phosphate + D-Fructose 6-phosphate (R08575, EC 2.2.1.2). Catalysed by transaldolase: tal (PY247_19315).
Step 3: Sedoheptulose 7-phosphate + D-Glyceraldehyde 3-phosphate <=> D-Ribose 5-phosphate + D-Xylulose 5-phosphate (R01641, EC 2.2.1.1). Catalysed by transketolase: tkt.
Step 4: D-Xylulose 5-phosphate <=> D-Ribulose 5-phosphate. Reaction R01529.
Step 5: D-Ribulose 5-phosphate <=> D-Ribose 5-phosphate. D-Ribose 5-phosphate <=> D-Ribulose 5-phosphate (R01056, EC 5.3.1.6). Catalysed by ribose 5-phosphate isomerase A: rpiA (PY247_15780).

## Reaction sequence 11 (genes listed for only part of it)
Step 1: Pyruvate => (R)-2-Methylmalate. Reaction R07399.
Step 2: (R)-2-Methylmalate => 2-Methylmaleate. (R)-2-Methylmalate <=> 2-Methylmaleate + H2O (R03896, EC 4.2.1.35). Catalysed by 3-isopropylmalate/(R)-2-methylmalate dehydratase large subunit: leuC (PY247_02925); 3-isopropylmalate/(R)-2-methylmalate dehydratase small subunit: leuD (PY247_02920).
Step 3: 2-Methylmaleate => D-erythro-3-Methylmalate. 2-Methylmaleate + H2O <=> D-erythro-3-Methylmalate (R03898, EC 4.2.1.35). Catalysed by 3-isopropylmalate/(R)-2-methylmalate dehydratase large subunit: leuC; 3-isopropylmalate/(R)-2-methylmalate dehydratase small subunit: leuD.
Step 4: D-erythro-3-Methylmalate => 2-Oxobutanoate. 2-Oxobutanoate + CO2 + NADH + H+ <=> D-erythro-3-Methylmalate + NAD+ (R00994, EC 1.1.1.85). Catalysed by 3-isopropylmalate dehydrogenase: leuB (PY247_02910).

## Reaction sequence 12 (genes listed for only part of it)
Step 1: 3-Phospho-D-glycerate <=> 3-Phosphonooxypyruvate. 3-Phospho-D-glycerate + NAD+ <=> 3-Phosphonooxypyruvate + NADH + H+ (R01513, EC 1.1.1.95). Catalysed by D-3-phosphoglycerate dehydrogenase / 2-oxoglutarate reductase: serA (PY247_07425).
Step 2: 3-Phosphonooxypyruvate <=> O-Phospho-L-serine. Reaction R04173.
Step 3: O-Phospho-L-serine => L-Serine. O-Phospho-L-serine + H2O <=> L-Serine + Orthophosphate (R00582, EC 3.1.3.3). Catalysed by phosphoserine phosphatase: serB (PY247_06035); phosphoserine / homoserine phosphotransferase: thrH.

## Reaction sequence 13 (genes listed for only part of it)
Step 1: L-Glutamate => L-Glutamyl 5-phosphate. ATP + L-Glutamate <=> ADP + L-Glutamyl 5-phosphate (R00239, EC 2.7.2.11). Catalysed by glutamate 5-kinase: proB (PY247_21045).
Step 2: L-Glutamyl 5-phosphate => L-Glutamate 5-semialdehyde. L-Glutamate 5-semialdehyde + Orthophosphate + NADP+ <=> L-Glutamyl 5-phosphate + NADPH + H+ (R03313, EC 1.2.1.41). Catalysed by glutamate-5-semialdehyde dehydrogenase: PY247_08305.
Step 3: L-Glutamate 5-semialdehyde => (S)-1-Pyrroline-5-carboxylate. L-Glutamate 5-semialdehyde <=> (S)-1-Pyrroline-5-carboxylate + H2O (R03314). Non-enzymatic.
Step 4: (S)-1-Pyrroline-5-carboxylate => L-Proline. Reaction R01251.

## Reaction sequence 14 (genes listed for only part of it)
Step 1: Carbamoyl phosphate + L-Ornithine => L-Citrulline. Carbamoyl phosphate + L-Ornithine <=> Orthophosphate + L-Citrulline (R01398, EC 2.1.3.3). Catalysed by ornithine carbamoyltransferase: argF (PY247_17485).
Step 2: L-Citrulline + L-Aspartate => N-(L-Arginino)succinate. ATP + L-Citrulline + L-Aspartate <=> AMP + Diphosphate + N-(L-Arginino)succinate (R01954, EC 6.3.4.5). Catalysed by argininosuccinate synthase: argG (PY247_20170).
Step 3: N-(L-Arginino)succinate => L-Arginine + Fumarate. Reaction R01086.

## Further reactions
- N-Acetyl-L-glutamate 5-semialdehyde => N-Acetylornithine. N-Acetylornithine + 2-Oxoglutarate <=> N-Acetyl-L-glutamate 5-semialdehyde + L-Glutamate (R02283, EC 2.6.1.11). Catalysed by acetylornithine/N-succinyldiaminopimelate aminotransferase: PY247_15625.
- L-Threonine => 2-Oxobutanoate. L-Threonine <=> 2-Oxobutanoate + Ammonia (R00996, EC 4.3.1.19). Catalysed by L-serine/L-threonine ammonia-lyase: PY247_00705.
- L-Methionine => S-Adenosyl-L-methionine. Orthophosphate + Diphosphate + S-Adenosyl-L-methionine <=> ATP + L-Methionine + H2O (R00177, EC 2.5.1.6). Catalysed by S-adenosylmethionine synthetase: metK (PY247_18635).
- S-Adenosyl-L-homocysteine => S-Ribosyl-L-homocysteine. S-Adenosyl-L-homocysteine + H2O <=> S-Ribosyl-L-homocysteine + Adenine (R00194, EC 3.2.2.9). Catalysed by adenosylhomocysteine nucleosidase: PY247_05390, PY247_09920.
- O-Phospho-L-homoserine => L-Threonine. O-Phospho-L-homoserine + H2O <=> L-Threonine + Orthophosphate (R01466, EC 4.2.3.1). Catalysed by threonine synthase: thrC (PY247_03840).
- D-Fructose 1,6-bisphosphate <=> D-Glyceraldehyde 3-phosphate. D-Fructose 1,6-bisphosphate <=> Glycerone phosphate + D-Glyceraldehyde 3-phosphate (R01068, EC 4.1.2.13). Catalysed by fructose-bisphosphate aldolase, class II: fba (PY247_15340).
- Phenylpyruvate => L-Phenylalanine. L-Phenylalanine + 2-Oxoglutarate <=> Phenylpyruvate + L-Glutamate (R00694, EC 2.6.1.57, 2.6.1.9). Catalysed by histidinol-phosphate aminotransferase: hisC; aromatic-amino-acid transaminase: PY247_05115.
- 3-(4-Hydroxyphenyl)pyruvate => L-Tyrosine. L-Tyrosine + 2-Oxoglutarate <=> 3-(4-Hydroxyphenyl)pyruvate + L-Glutamate (R00734, EC 2.6.1.57, 2.6.1.9). Catalysed by histidinol-phosphate aminotransferase: hisC; aromatic-amino-acid transaminase: PY247_05115.
- Prephenate => L-Arogenate. Oxaloacetate + L-Arogenate <=> L-Aspartate + Prephenate (R01731, EC 2.6.1.57). Catalysed by aromatic-amino-acid transaminase: PY247_05115.
- D-Ribose 5-phosphate => 5-Phospho-alpha-D-ribose 1-diphosphate. ATP + D-Ribose 5-phosphate <=> AMP + 5-Phospho-alpha-D-ribose 1-diphosphate (R01049, EC 2.7.6.1). Catalysed by ribose-phosphate pyrophosphokinase: PY247_09565, PY247_10300.
- L-Aspartate 4-semialdehyde => L-2,4-Diaminobutanoate. L-Glutamate + L-Aspartate 4-semialdehyde <=> 2-Oxoglutarate + L-2,4-Diaminobutanoate (R06977, EC 2.6.1.76). Catalysed by diaminobutyrate-2-oxoglutarate transaminase: PY247_00010.
- 3-Methyl-2-oxobutanoic acid => alpha-Isopropylmalate. alpha-Isopropylmalate + CoA <=> Acetyl-CoA + 3-Methyl-2-oxobutanoic acid + H2O (R01213, EC 2.3.3.13). Catalysed by 2-isopropylmalate synthase: leuA (PY247_08220).
- alpha-Isopropylmalate => (2R,3S)-3-Isopropylmalate. (2R,3S)-3-Isopropylmalate <=> alpha-Isopropylmalate (R10170, EC 4.2.1.33). Catalysed by 3-isopropylmalate/(R)-2-methylmalate dehydratase large subunit: leuC; 3-isopropylmalate/(R)-2-methylmalate dehydratase small subunit: leuD.
- (2R,3S)-3-Isopropylmalate => 4-Methyl-2-oxopentanoate. (2R,3S)-3-Isopropylmalate + NAD+ <=> 4-Methyl-2-oxopentanoate + CO2 + NADH + H+ (R10052, EC 1.1.1.85). Catalysed by 3-isopropylmalate dehydrogenase: leuB.
- L-Aspartate => L-Alanine. L-Aspartate <=> L-Alanine + CO2 (R00397, EC 4.1.1.12). Catalysed by aspartate 4-decarboxylase: PY247_13965.
- L-Glutamate => L-Glutamine. ATP + L-Glutamate + Ammonia <=> ADP + Orthophosphate + L-Glutamine (R00253, EC 6.3.1.2). Catalysed by glutamine synthetase: glnA (PY247_21170).
- L-Glutamine => L-Glutamate. 2 L-Glutamate + NADP+ <=> L-Glutamine + 2-Oxoglutarate + NADPH + H+ (R00114, EC 1.4.1.13). Catalysed by glutamate synthase (NADPH) large chain: gltB (PY247_07140).
- Glycine <=> L-Serine. 5,10-Methylenetetrahydrofolate + Glycine + H2O <=> Tetrahydrofolate + L-Serine (R00945, EC 2.1.2.1). Catalysed by glycine hydroxymethyltransferase: PY247_14740.
- L-Serine => Pyruvate. L-Serine <=> Pyruvate + Ammonia (R00220, EC 4.3.1.17, 4.3.1.19). Catalysed by L-serine/L-threonine ammonia-lyase: PY247_00705.
- 2-Oxoglutarate <=> L-Glutamate. L-Alanine + 2-Oxoglutarate <=> Pyruvate + L-Glutamate (R00258, EC 2.6.1.2). Catalysed by alanine-synthesizing transaminase: PY247_18935.
- O-Phospho-L-serine => L-Cysteine. O-Phospho-L-serine + Hydrogen sulfide <=> L-Cysteine + Orthophosphate (R07274, EC 2.5.1.47). Catalysed by cysteine synthase: cysK.
- O-Acetyl-L-serine => S-Sulfo-L-cysteine. O-Acetyl-L-serine + Thiosulfate <=> S-Sulfo-L-cysteine + Acetate (R03132, EC 2.5.1.144). Catalysed by S-sulfo-L-cysteine synthase (O-acetyl-L-serine-dependent): cysM (PY247_09025).
- L-Leucine <=> 4-Methyl-2-oxopentanoate. L-Leucine + 2-Oxoglutarate <=> 4-Methyl-2-oxopentanoate + L-Glutamate (R01090, EC 2.6.1.42). Catalysed by branched-chain amino acid aminotransferase: PY247_02125.

Name of this pathway: Biosynthesis of amino acids - Acinetobacter proteolyticus
KEGG pathway aprl01230
Class: Pathway map

This map presents a modular architecture of the biosynthesis pathways of twenty amino acids, which may be viewed as consisting of the core part and its extensions. The core part is the KEGG module for conversion of three-carbon compounds from glyceraldehyde-3P to pyruvate, together with the pathways around serine and glycine. This KEGG module is the most conserved one in the KEGG MODULE database and is found in almost all the completely sequenced genomes. The extensions are the pathways containing the reaction modules RM001, RM033, RM032, and RM002 for biosynthesis of branched-chain amino acids (left) and basic amino acids (bottom), and the pathways for biosynthesis of histidine and aromatic amino acids (top right). It is interesting to note that the so-called essential amino acids that cannot be synthesized in human and other organisms generally appear in these extensions. Furthermore, the bottom extension of basic amino acids appears to be most divergent containing multiple pathways for lysine biosynthesis and multiple gene sets for arginine biosynthesis.

## Modules complete in this genome
- Valine/isoleucine biosynthesis, pyruvate => valine / 2-oxobutanoate => isoleucine (M00019)
- Cysteine biosynthesis, serine => cysteine (M00021)
- Tryptophan biosynthesis, chorismate => tryptophan (M00023)
- Citrate cycle, first carbon oxidation, oxaloacetate => 2-oxoglutarate (M00010)
- PRPP biosynthesis, ribose-5P => PRPP (M00005)
- Isoleucine biosynthesis, threonine => 2-oxobutanoate => isoleucine (M00570)
- Leucine biosynthesis, 2-oxoisovalerate => 2-oxoisocaproate (M00432)
